One subsystem of Lactobacillus rhamnosus strain Lr108 (Tjmoutinho/Lactobacillus), a genome-scale metabolic model of Lacticaseibacillus rhamnosus: 45 reactions and 39 genes.
The model file names no subsystems; reactions are grouped by the subsystem or pathway that their identifiers have in BiGG, VMH, KEGG or MetaCyc, so a group may be only a fragment of its pathway.

1. ATP:CMP phosphotransferase, EC 2.7.4.14, 2.7.4.25
   ATP + CMP + H+ <-> ADP + CDP  (cytosol)
   Genes: 47715__SBML_DOT^SBML_DOT__peg_._318

2. 2'-Deoxycytidine diphosphate:oxidized-thioredoxin 2'-oxidoreductase, EC 1.17.4.1
   CDP + trdrd -> H2O + dCDP + trdox  (cytosol)
   Genes: 47715__SBML_DOT^SBML_DOT__peg_._1458 and 47715__SBML_DOT^SBML_DOT__peg_._1459 and 47715__SBML_DOT^SBML_DOT__peg_._2059

3. ATP:dCDP phosphotransferase, EC 2.7.4.6
   ATP + dCDP <-> ADP + dCTP  (cytosol)
   Genes: 47715__SBML_DOT^SBML_DOT__peg_._2070

4. dCTP aminohydrolase (dUMP-forming), EC 3.5.4.30
   2 H2O + dCTP <-> PPi + NH3 + H+ + dUMP  (cytosol)
   Genes: 47715__SBML_DOT^SBML_DOT__peg_._2040

5. ATP:deoxyuridine 5'-phosphotransferase, EC 2.7.1.21
   ATP + Deoxyuridine <-> ADP + H+ + dUMP  (cytosol)
   Genes: 47715__SBML_DOT^SBML_DOT__peg_._2521

6. ATP:dUMP phosphotransferase, EC 2.7.4.4, 2.7.4.9
   ATP + H+ + dUMP <-> ADP + dUDP  (cytosol)
   Genes: 47715__SBML_DOT^SBML_DOT__peg_._1593

7. ATP:dUDP phosphotransferase, EC 2.7.4.6
   ATP + dUDP <-> ADP + dUTP  (cytosol)
   Genes: 47715__SBML_DOT^SBML_DOT__peg_._2070

8. dUTP nucleotidohydrolase, EC 3.6.1.19, 3.6.1.23
   H2O + dUTP -> PPi + 2 H+ + dUMP  (cytosol)
   Genes: 47715__SBML_DOT^SBML_DOT__peg_._2905 or 47715__SBML_DOT^SBML_DOT__peg_._1733

9. 5,10-Methylenetetrahydrofolate:dUMP C-methyltransferase, EC 2.1.1.45
   5-10-Methylenetetrahydrofolate + dUMP -> dTMP + Dihydrofolate  (cytosol)
   Genes: 47715__SBML_DOT^SBML_DOT__peg_._328

10. ATP:thymidine 5'-phosphotransferase, EC 2.7.1.21
   ATP + Thymidine <-> ADP + H+ + dTMP  (cytosol)
   Genes: 47715__SBML_DOT^SBML_DOT__peg_._2521

11. ATP:dTMP phosphotransferase, EC 2.7.4.12, 2.7.4.13, 2.7.4.9
   ATP + H+ + dTMP <-> ADP + dTDP  (cytosol)
   Genes: 47715__SBML_DOT^SBML_DOT__peg_._31

12. ATP:dTDP phosphotransferase, EC 2.7.4.6
   ATP + dTDP <-> ADP + TTP  (cytosol)
   Genes: 47715__SBML_DOT^SBML_DOT__peg_._2070

13. ATP:dCMP phosphotransferase, EC 2.7.4.14, 2.7.4.25
   ATP + H+ + dCMP <-> ADP + dCDP  (cytosol)
   Genes: 47715__SBML_DOT^SBML_DOT__peg_._318

14. NADPH:oxidized-thioredoxin oxidoreductase, EC 1.6.4.5, 1.8.1.9
   NADPH + H+ + trdox <-> NADP + trdrd  (cytosol)
   Genes: 47715__SBML_DOT^SBML_DOT__peg_._1088 or 47715__SBML_DOT^SBML_DOT__peg_._1841

15. 2'-Deoxyuridine 5'-triphosphate:oxydized-thioredoxin 2'-oxidoreductase, EC 1.17.4.2
   CTP + trdrd -> H2O + dCTP + trdox  (cytosol)
   Genes: 47715__SBML_DOT^SBML_DOT__peg_._2603

16. 2'-Deoxyuridine 5'-triphosphate:oxydized-thioredoxin 2'-oxidoreductase, EC 1.17.4.2
   UTP + trdrd -> H2O + dUTP + trdox  (cytosol)
   Genes: 47715__SBML_DOT^SBML_DOT__peg_._2603

17. 2'-Deoxyuridine 5'-diphosphate:oxidized-thioredoxin 2'-oxidoreductase, EC 1.17.4.1
   UDP + trdrd -> H2O + dUDP + trdox  (cytosol)
   Genes: 47715__SBML_DOT^SBML_DOT__peg_._1458 and 47715__SBML_DOT^SBML_DOT__peg_._1459 and 47715__SBML_DOT^SBML_DOT__peg_._2059

18. ATP:CDP phosphotransferase, EC 2.7.4.6
   ATP + CDP <-> ADP + CTP  (cytosol)
   Genes: 47715__SBML_DOT^SBML_DOT__peg_._2070

19. UTP:ammonia ligase(ADP-forming), EC 6.3.4.2
   ATP + NH3 + UTP <-> ADP + Phosphate + CTP + 2 H+  (cytosol)
   Genes: 47715__SBML_DOT^SBML_DOT__peg_._1757 or 47715__SBML_DOT^SBML_DOT__peg_._1374

20. dCMP aminohydrolase, EC 3.5.4.12
   H2O + H+ + dCMP -> NH3 + dUMP  (cytosol)
   Genes: 47715__SBML_DOT^SBML_DOT__peg_._2801

21. (S)-Dihydroorotate amidohydrolase, EC 3.5.2.3
   H2O + S-Dihydroorotate <-> H+ + N-Carbamoyl-L-aspartate  (cytosol)
   Genes: 47715__SBML_DOT^SBML_DOT__peg_._699

22. ITP:cytidine 5'-phosphotransferase, EC 2.7.1.48
   ITP + Cytidine <-> CMP + H+ + IDP  (cytosol)
   Genes: 47715__SBML_DOT^SBML_DOT__peg_._318

23. ITP:uridine 5'-phosphotransferase, EC 2.7.1.48
   ITP + Uridine <-> H+ + IDP + UMP  (cytosol)
   Genes: 47715__SBML_DOT^SBML_DOT__peg_._168 or 47715__SBML_DOT^SBML_DOT__peg_._915

24. GTP:uridine 5'-phosphotransferase, EC 2.7.1.48
   GTP + Uridine <-> GDP + H+ + UMP  (cytosol)
   Genes: 47715__SBML_DOT^SBML_DOT__peg_._168 or 47715__SBML_DOT^SBML_DOT__peg_._915

25. ATP:UMP phosphotransferase, EC 2.7.4.14, 2.7.4.22, 2.7.4.4
   ATP + H+ + UMP <-> ADP + UDP  (cytosol)
   Genes: 47715__SBML_DOT^SBML_DOT__peg_._2483 or 47715__SBML_DOT^SBML_DOT__peg_._1593

26. ATP:uridine 5'-phosphotransferase, EC 2.7.1.48
   ATP + Uridine <-> ADP + H+ + UMP  (cytosol)
   Genes: 47715__SBML_DOT^SBML_DOT__peg_._168 or 47715__SBML_DOT^SBML_DOT__peg_._915

27. GTP:cytidine 5'-phosphotransferase, EC 2.7.1.-, 2.7.1.48
   GTP + Cytidine <-> GDP + CMP + H+  (cytosol)
   Genes: 47715__SBML_DOT^SBML_DOT__peg_._168 or 47715__SBML_DOT^SBML_DOT__peg_._915

28. 2',3'-Cyclic CMP 3'-nucleotidohydrolase, EC 3.1.4.16
   H2O + 2',3'-Cyclic CMP -> H+ + 3'-CMP  (cytosol)
   Genes: 47715__SBML_DOT^SBML_DOT__peg_._662

29. 2',3'-Cyclic UMP 3'-nucleotidohydrolase, EC 3.1.4.16
   H2O + 2',3'-Cyclic UMP -> H+ + 3'-UMP  (cytosol)
   Genes: 47715__SBML_DOT^SBML_DOT__peg_._662

30. hydrogen-carbonate:L-glutamine amido-ligase (ADP-forming, carbamate-phosphorylating), EC 6.3.5.5
   H2O + 2 ATP + L-Glutamine + H2CO3 -> 2 ADP + Phosphate + L-Glutamate + 2 H+ + Carbamoylphosphate  (cytosol)
   Genes: 47715__SBML_DOT^SBML_DOT__peg_._700 and 47715__SBML_DOT^SBML_DOT__peg_._701

31. Carbamoyl-phosphate:L-aspartate carbamoyltransferase, EC 2.1.3.2
   L-Aspartate + Carbamoylphosphate -> Phosphate + H+ + N-Carbamoyl-L-aspartate  (cytosol)
   Genes: 47715__SBML_DOT^SBML_DOT__peg_._926

32. ATP:cytidine 5'-phosphotransferase, EC 2.7.1.-, 2.7.1.213, 2.7.1.48
   ATP + Cytidine <-> ADP + CMP + H+  (cytosol)
   Genes: 47715__SBML_DOT^SBML_DOT__peg_._168 or 47715__SBML_DOT^SBML_DOT__peg_._915

33. Deoxycytidine aminohydrolase, EC 3.5.4.14, 3.5.4.5
   H2O + H+ + Deoxycytidine -> NH3 + Deoxyuridine  (cytosol)
   Genes: 47715__SBML_DOT^SBML_DOT__peg_._2040 or 47715__SBML_DOT^SBML_DOT__peg_._2451

34. deoxyuridine:orthophosphate 2-deoxy-D-ribosyltransferase, EC 2.4.2.1, 2.4.2.23, 2.4.2.3
   Phosphate + Deoxyuridine <-> Uracil + deoxyribose-1-phosphate  (cytosol)
   Genes: 47715__SBML_DOT^SBML_DOT__peg_._15 or 47715__SBML_DOT^SBML_DOT__peg_._83

35. uracil hydro-lyase (adding D-ribose 5-phosphate;pseudouridine-5'-phosphate-forming), EC 3.2.-.-, 4.2.1.70
   Uracil + ribose-5-phosphate -> H2O + Pseudouridine 5'-phosphate  (cytosol)
   Genes: 47715__SBML_DOT^SBML_DOT__peg_._1494 and 47715__SBML_DOT^SBML_DOT__peg_._1745 and 47715__SBML_DOT^SBML_DOT__peg_._923

36. UMP:diphosphate phospho-alpha-D-ribosyltransferase, EC 2.4.2.9
   Uracil + PRPP -> PPi + H+ + UMP  (cytosol)
   Genes: 47715__SBML_DOT^SBML_DOT__peg_._718 and 47715__SBML_DOT^SBML_DOT__peg_._924

37. Uridine:phosphate alpha-D-ribosyltransferase, EC 2.4.2.2, 2.4.2.3
   Phosphate + Uridine <-> Uracil + Ribose 1-phosphate  (cytosol)
   Genes: 47715__SBML_DOT^SBML_DOT__peg_._83

38. Cytidine:orthophosphate alpha-D-ribosyltransferase, EC 2.4.2.2
   Phosphate + Cytidine <-> Cytosine + Ribose 1-phosphate  (cytosol)
   Genes: 47715__SBML_DOT^SBML_DOT__peg_._83

39. (S)-dihydroorotate:fumarate oxidoreductase, EC 1.3.3.1, 1.3.98.1
   O2 + S-Dihydroorotate -> H2O2 + Orotate  (cytosol)
   Genes: 47715__SBML_DOT^SBML_DOT__peg_._733 or 47715__SBML_DOT^SBML_DOT__peg_._734

40. Orotidine-5'-phosphate:diphosphate phospho-alpha-D-ribosyl-transferase, EC 2.4.2.10
   PRPP + Orotate -> PPi + H+ + Orotidylic acid  (cytosol)
   Genes: 47715__SBML_DOT^SBML_DOT__peg_._704 or 47715__SBML_DOT^SBML_DOT__peg_._2553

41. orotidine-5'-phosphate carboxy-lyase (UMP-forming), EC 4.1.1.23
   H+ + Orotidylic acid -> CO2 + UMP  (cytosol)
   Genes: 47715__SBML_DOT^SBML_DOT__peg_._703

42. Cytidine aminohydrolase, EC 3.5.4.5
   H2O + H+ + Cytidine -> NH3 + Uridine  (cytosol)
   Genes: 47715__SBML_DOT^SBML_DOT__peg_._2040 or 47715__SBML_DOT^SBML_DOT__peg_._2451

43. ATP:UDP phosphotransferase, EC 2.7.4.6
   ATP + UDP <-> ADP + UTP  (cytosol)
   Genes: 47715__SBML_DOT^SBML_DOT__peg_._2070

44. UTP:L-glutamine amido-ligase (ADP-forming), EC 6.3.4.2
   H2O + ATP + L-Glutamine + UTP -> ADP + Phosphate + L-Glutamate + CTP + 2 H+  (cytosol)
   Genes: 47715__SBML_DOT^SBML_DOT__peg_._1757 or 47715__SBML_DOT^SBML_DOT__peg_._1374

45. UTP:cytidine 5'-phosphotransferase, EC 2.7.1.48
   UTP + Cytidine <-> UDP + CMP + H+  (cytosol)
   Genes: 47715__SBML_DOT^SBML_DOT__peg_._168 or 47715__SBML_DOT^SBML_DOT__peg_._915

Subsystem: Pyrimidine metabolism